2024856.0 (lanl/friendlyNets): Pentose and glucuronate interconversions
Organism: Roseibacillus sp.
10 reactions and 10 genes.
The model file names no subsystems; reactions are grouped by the subsystem or pathway that their identifiers have in BiGG, VMH, KEGG or MetaCyc, so a group may be only a fragment of its pathway.

1. D-xylose aldose-ketose-isomerase (rxn01044_c0), EC 5.3.1.5
   Xylose ⇌ D-Lyxulose  (cytosol)
   Genes: MCH2065205.1

2. ATP:D-xylulose 5-phosphotransferase (rxn01199_c0), EC 2.7.1.17
   D-Lyxulose + ATP → D-Xylulose5-phosphate + ADP + H+  (cytosol)
   Genes: MCH2065204.1

3. UTP:alpha-D-glucose-1-phosphate uridylyltransferase (rxn00213_c0), EC 2.7.7.9
   Glucose-1-phosphate + UTP → UDP-glucose + PPi  (cytosol)
   Genes: MCH2065558.1 or MCH2063283.1 or MCH2063908.1

4. D-Galacturonate aldose-ketose-isomerase (rxn01457_c0), EC 5.3.1.12
   D-Galacturonate ⇌ D-Tagaturonate  (cytosol)
   Genes: MCH2063765.1

5. D-Galacturonate aldose-ketose-isomerase (rxn15293_c0), EC 5.3.1.12
   galacturonate ⇌ D-Tagaturonate  (cytosol)
   Genes: MCH2063765.1

6. 2,5-dioxopentanoate:NADP+ 5-oxidoreductase (rxn00196_c0), EC 1.2.1.26, 1.2.1.3
   H2O + NADP + 2,5-Dioxopentanoate → NADPH + 2-Oxoglutarate + 2 H+  (cytosol)
   Genes: MCH2062878.1

7. ATP:L-xylulose 1-phosphotransferase (rxn01390_c0), EC 2.7.1.5
   L-Lyxulose + ATP → L-Xylulose 1-phosphate + ADP + H+  (cytosol)
   Genes: MCH2064925.1

8. D-altronate hydro-lyase (2-dehydro-3-deoxy-D-gluconate-forming) (rxn01122_c0), EC 4.2.1.7
   D-Altronate → H2O + 2-keto-3-deoxygluconate  (cytosol)
   Genes: MCH2063455.1

9. D-Mannonate:NAD+ 5-oxidoreductase (rxn01775_c0), EC 1.1.1.57
   D-Mannonate + NAD ⇌ D-Fructuronate + NADH + H+  (cytosol)
   Genes: MCH2064015.1

10. D-glucuronate aldose-ketose-isomerase (rxn01080_c0), EC 5.3.1.12
   Glucuronate ⇌ D-Fructuronate  (cytosol)
   Genes: MCH2063765.1

Genes: MCH2065204.1, MCH2065205.1, MCH2065558.1, MCH2063283.1, MCH2063908.1, MCH2063765.1, MCH2062878.1, MCH2064925.1, MCH2063455.1, MCH2064015.1